One subsystem of GCA_900637515.1 (dienerlab/2026_strain_course), a genome-scale metabolic model of an organism or community that the file does not name: 12 reactions and 2 genes.

1. Phenylacetaldehyde:NAD+ oxidoreductase, EC 1.2.1.39
   H2O + NAD + alpha-Tolualdehyde <=> H+ + NADH + PACT  (cytosol)
   Genes: LR134375_1_1434

2. L-Aspartate:2-oxoglutarate aminotransferase, EC 2.6.1.1, 2.6.1.57, 2.6.1.27
   2-Oxoglutarate + L-Aspartate <=> L-Glutamate + Oxaloacetate  (cytosol)
   Genes: LR134375_1_124

3. L-Tryptophan:2-oxoglutarate aminotransferase, EC 2.6.1.1, 2.6.1.57, 2.6.1.27
   2-Oxoglutarate + L-Tryptophan <=> L-Glutamate + Indolepyruvate  (cytosol)
   Genes: LR134375_1_124

4. L-Phenylalanine:2-oxoglutarate aminotransferase, EC 2.6.1.1, 2.6.1.57, 2.6.1.27
   2-Oxoglutarate + L-Phenylalanine <=> L-Glutamate + Phenylpyruvate  (cytosol)
   Genes: LR134375_1_124

5. L-Tyrosine:2-oxoglutarate aminotransferase, EC 2.6.1.1, 2.6.1.57, 2.6.1.27
   2-Oxoglutarate + L-Tyrosine <=> L-Glutamate + p-hydroxyphenylpyruvate  (cytosol)
   Genes: LR134375_1_124

6. L-Cysteine:2-oxoglutarate aminotransferase, EC 2.6.1.1, 2.6.1.57, 2.6.1.27
   2-Oxoglutarate + L-Cysteine <=> L-Glutamate + Mercaptopyruvate  (cytosol)
   Genes: LR134375_1_124

7. L-Cysteate:2-oxoglutarate aminotransferase, EC 2.6.1.1, 2.6.1.57, 2.6.1.27
   2-Oxoglutarate + L-Cysteate <=> L-Glutamate + 3-Sulfopyruvate  (cytosol)
   Genes: LR134375_1_124

8. 3-Sulfino-L-alanine:2-oxoglutarate aminotransferase, EC 2.6.1.1, 2.6.1.57, 2.6.1.27
   2-Oxoglutarate + 3-Sulfinoalanine <=> L-Glutamate + 3-Sulfinopyruvate  (cytosol)
   Genes: LR134375_1_124

9. 5-Hydroxy-L-tryptophan:2-oxoglutarate aminotransferase, EC 2.6.1.1, 2.6.1.57, 2.6.1.27
   2-Oxoglutarate + 5-Hydroxy-L-tryptophan <=> L-Glutamate + 5-Hydroxyindolepyruvate  (cytosol)
   Genes: LR134375_1_124

10. 2-keto-4-methylthiobutyrate transamination, EC 2.6.1.1, 2.6.1.57, 2.6.1.27
   L-Glutamate + 4-methylthio 2-oxobutyrate <=> 2-Oxoglutarate + L-Methionine  (cytosol)
   Genes: LR134375_1_124

11. L-erythro-4-Hydroxyglutamate:2-oxoglutarate aminotransferase, EC 2.6.1.1, 2.6.1.57, 2.6.1.27
   2-Oxoglutarate + (2S,4R)-2-amino-4-hydroxypentanedioate <=> L-Glutamate + (2R)-2-hydroxy-4-oxopentanedioate  (cytosol)
   Genes: LR134375_1_124

12. L-arogenate:2-oxoglutarate aminotransferase, EC 2.6.1.1, 2.6.1.57, 2.6.1.27
   Oxaloacetate + Pretyrosine <=> L-Aspartate + Prephenate  (cytosol)
   Genes: LR134375_1_124

Subsystem: L-phenylalanine degradation II (anaerobic)